Glucosinolate biosynthesis in Cedecea davisae DSM 4568
Subsystem of 566551.12 (emmamglass/ProbioticsAndWomensHealth), a genome-scale metabolic model of Cedecea davisae DSM 4568. It holds 7 reactions and 4 genes.
The model file names no subsystems; reactions are grouped by the subsystem or pathway that their identifiers have in BiGG, VMH, KEGG or MetaCyc, so a group may be only a fragment of its pathway.
Gene identifiers with a prefix, such as kmi:VW41_11085, appear to be sequence matches in KEGG and can belong to other species.

reaction | equation | compartment | EC | gene rule | PMID
rxn13975_c: 2-(2'-methylthio)ethylmalate hydroxymutase | 2-(2'-Methylthio)ethylmalate <=> 3-(2'-Methylthio)ethylmalate | cytosol | 5.4.4.- | kmi:VW41_11085 or kmi:VW41_03420 | -
rxn14156_c: 2-(3'-methylthio)heptylmalate hydroxymutase | 2-(7'-Methylthio)heptylmalate <=> 3-(7'-Methylthio)heptylmalate | cytosol | 5.4.4.- | kmi:VW41_11085 or kmi:VW41_03420 | -
rxn14059_c: 2-(3'-methylthio)butylmalate hydroxymutase | 2-(4'-Methylthio)butylmalate <=> 3-(4'-Methylthio)butylmalate | cytosol | 5.4.4.- | kmi:VW41_11085 or kmi:VW41_03420 | -
rxn14278_c: 2-(3'-methylthio)pentylmalate hydroxymutase | 2-(5'-Methylthio)pentylmalate <=> 3-(5'-Methylthio)pentylmalate | cytosol | 5.4.4.- | kmi:VW41_11085 or kmi:VW41_03420 | -
rxn13995_c: 2-(3'-methylthio)hexylmalate hydroxymutase | 2-(6'-Methylthio)hexylmalate <=> 3-(6'-Methylthio)hexylmalate | cytosol | 5.4.4.- | kmi:VW41_11085 or kmi:VW41_03420 | -
rxn14248_c: 2-(3'-methylthio)propylmalate hydroxymutase | 2-(3'-Methylthio)propylmalate <=> 3-(3'-Methylthio)propylmalate | cytosol | 5.4.4.- | kmi:VW41_11085 or kmi:VW41_03420 | -
rxn14382_c: L-methionine:2-oxo-acid aminotransferase | 2-Oxo acid + L-Methionine <=> 4-methylthio 2-oxobutyrate + L-Amino acid | cytosol | 2.6.1.-, 2.6.1.88 | cnt:JT31_02895 or cem:LH23_22965 | -